# Two-component system - Streptococcus pneumoniae JJA (serotype 14)
KEGG pathway sjj02020
Organism: Streptococcus pneumoniae JJA (serotype 14) (Prokaryotes > Bacteria > Bacilli > Streptococcus)
The steps and any description are KEGG's general ones. This genome's genes are matched to them by orthology.
Class: Environmental Information Processing > Signal transduction

[Interactions and regulation (reference wiring, genes placed by orthology)]
* Orthophosphate is linked to SPJ_2104 [phoR] (relation type not given).
* SPJ_2104 [phoR] activates SPJ_2103 [phoB1] by phosphorylation.
* Bacitracin/Ramoplanin A2/Vancomycin is linked to SPJ_0373 [liaS] (relation type not given).
* SPJ_0373 [liaS] activates SPJ_0374 [liaR] by phosphorylation.
* SPJ_0374 [liaR] induces expression of SPJ_0373 [liaS] and SPJ_0374 [liaR].
* SPJ_1995 [desK] activates SPJ_1994 [desR] by phosphorylation.
* SPJ_1140 [vicK] activates SPJ_1141 [vicR] by phosphorylation.
* Bacitracin is linked to the complex of SPJ_0852 [braE] + SPJ_0851 [braD] (relation type not given).
* SPJ_0110 [saeS] activates SPJ_0109 [saeR] by phosphorylation.
* SPJ_0745 [ciaH] inhibits SPJ_0744 [ciaR].
* SPJ_0744 [ciaR] induces expression of SPJ_0744 [ciaR] and SPJ_0745 [ciaH].
* SPJ_0493 [agrC] activates SPJ_0492 [agrA] by phosphorylation.
* SPJ_2266 [comC] is linked to SPJ_2265 [comD] via CSP.
* SPJ_2265 [comD] activates SPJ_2264 [comE] by phosphorylation.
* SPJ_2264 [comE] induces expression of SPJ_0073 [comA], SPJ_0074 [comB], SPJ_2266 [comC], SPJ_2265 [comD], SPJ_2264 [comE] and SPJ_0014 [comX1_2]/SPJ_2014 [comX1_2].
* SPJ_0184 [yesM]/SPJ_0611 [yesM] activates SPJ_0185 [yesN] by phosphorylation.
* SPJ_0852 [braE] activates SPJ_1525 [braS].
* SPJ_1525 [braS] activates SPJ_1526 [braR] by phosphorylation.
* SPJ_1526 [braR] induces expression of SPJ_0851 [braD] and SPJ_0852 [braE].

[Genes]
* SPJ_2104: histidine kinase PnpS [K07636; EC 2.7.13.3]
* SPJ_2103: alkaline phosphatase synthesis transcriptional regulatory proteinphoP [K07658]
* SPJ_1299: phosphate-binding protein PstS 1 (PBP 1) [K02040]
* SPJ_2105: ABC transporter substrate-binding protein - phosphate transport [K02040]
* SPJ_2269: trypsin domain protein [K04771; EC 3.4.21.107]
* SPJ_1140: sensor protein YycG [K07652; EC 2.7.13.3]
* SPJ_1141: alkaline phosphatase synthesis transcriptional regulatory proteinphoP [K07668]
* dnaA (SPJ_0001): chromosomal replication initiator protein DnaA [K02313]
* SPJ_0110: histidine kinase [K10681; EC 2.7.13.3]
* SPJ_0109: response regulator SaeR [K10682]
* SPJ_0852: ABC-type antimicrobial peptide transport system, permease component [K19084]
* SPJ_0851: bacitracin export ATP-binding protein BceA [K19083]
* SPJ_1525: histidine kinase [K19081; EC 2.7.13.3]
* SPJ_1526: response regulator [K19082]
* dltA (SPJ_2204): D-alanine-activating enzyme [K03367; EC 6.1.1.13]
* SPJ_2203: protein DltB [K03739]
* dltC (SPJ_2202): D-alanyl carrier protein [K14188; EC 6.1.1.13]
* SPJ_2200: D-alanine transfer from undecaprenol-phosphate to the poly [K03740]
* SPJ_0745: sensor protein CiaH [K14982; EC 2.7.13.3]
* SPJ_0744: transcriptional regulatory protein CiaR [K14983]
* SPJ_0581: D-alanyl-D-alanine carboxypeptidase [K07260; EC 3.4.17.14]
* SPJ_1948: serine protease subtilase family protein [K20486; EC 3.4.21.-]
* SPJ_0493: histidine kinase [K07706; EC 2.7.13.3]
* SPJ_0492: response regulator BlpR [K07707]
* SPJ_0073: transport/processing ATP-binding protein ComA [K12292; EC 3.4.22.-]
* SPJ_0074: transport protein ComB [K12293]
* SPJ_2266: conserved domain protein [K12415]
* SPJ_2265: ComD [K12294; EC 2.7.13.3]
* SPJ_2264: response regulator [K12295]
* SPJ_0014: competence-specific global transcription modulator [K12296]
* SPJ_2014: competence-specific global transcription modulator [K12296]
* SPJ_1492: major facilitator:Oxalate:Formate Antiporter [K08177]
* SPJ_0010: beta-lactamase class A [K01467; EC 3.5.2.6]
* SPJ_1995: histidine kinase [K07778; EC 2.7.13.3]
* SPJ_1994: response regulator [K07693]
* SPJ_0373: histidine kinase [K11617; EC 2.7.13.3]
* SPJ_0374: response regulator [K11618]
* glnA (SPJ_0471): glutamine synthetase, type I [K01915; EC 6.3.1.2]
* SPJ_0184: sensor histidine kinase, putative [K07718; EC 2.7.13.3]
* SPJ_0611: histidine kinase [K07718; EC 2.7.13.3]
* SPJ_0185: response regulator [K07720]
* SPJ_2034: phosphotyrosine protein phosphatase [K25307; EC 3.1.3.48]
